One subsystem of bin13.mdl (vicru93/Community-scale-metabolic-modelling-in-AD), a genome-scale metabolic model of an organism or community that the file does not name: 9 reactions and 12 genes.
The model file names no subsystems; reactions are grouped by the subsystem or pathway that their identifiers have in BiGG, VMH, KEGG or MetaCyc, so a group may be only a fragment of its pathway.

1. ATP:shikimate 3-phosphotransferase, EC 2.7.1.71
   ATP + Shikimate -> ADP + H+ + 3-phosphoshikimate  (cytosol)
   Genes: bin13_SPAdes_re-assembly_contigs.fa_assembly.RAST.CDS.2157_mRNA and bin13_SPAdes_re-assembly_contigs.fa_assembly.RAST.CDS.2157
   Rhea 13124; KEGG R02412; MetaNetX MNXR104379

2. Phosphoenolpyruvate:3-phosphoshikimate 5-O-(1-carboxyvinyl)-transferase, EC 2.5.1.19
   Phosphoenolpyruvate + 3-phosphoshikimate <-> Phosphate + 5-O--1-Carboxyvinyl-3-phosphoshikimate  (cytosol)
   Genes: bin13_SPAdes_re-assembly_contigs.fa_assembly.RAST.CDS.2155_mRNA and bin13_SPAdes_re-assembly_contigs.fa_assembly.RAST.CDS.2155
   Rhea 21259; KEGG R03460; MetaNetX MNXR103226

3. 5-O-(1-Carboxyvinyl)-3-phosphoshikimate phosphate-lyase (chorismate-forming), EC 4.2.3.5
   5-O--1-Carboxyvinyl-3-phosphoshikimate -> Phosphate + Chorismate  (cytosol)
   Genes: bin13_SPAdes_re-assembly_contigs.fa_assembly.RAST.CDS.2156_mRNA and bin13_SPAdes_re-assembly_contigs.fa_assembly.RAST.CDS.2156
   Rhea 21023, 21021; KEGG R01714; MetaNetX MNXR96709

4. Chorismate pyruvatemutase, EC 5.4.99.5
   Chorismate -> Prephenate  (cytosol)
   Rhea 13900; KEGG R01715; MetaNetX MNXR96708

5. prephenate hydro-lyase (decarboxylating; phenylpyruvate-forming), EC 4.2.1.51, 4.2.1.91
   H+ + Prephenate -> H2O + CO2 + Phenylpyruvate  (cytosol)
   Rhea 21651; KEGG R01373; MetaNetX MNXR138717, MNXR126086

6. Shikimate:NADP+ 3-oxidoreductase, EC 1.1.1.282, 1.1.1.25
   NADP + Shikimate <-> NADPH + H+ + 3-Dehydroshikimate  (cytosol)
   Genes: bin13_SPAdes_re-assembly_contigs.fa_assembly.RAST.CDS.566 and bin13_SPAdes_re-assembly_contigs.fa_assembly.RAST.CDS.566_mRNA
   Rhea 17740, 17739; KEGG R02413; MetaNetX MNXR104378

7. Phosphoenolpyruvate:D-erythrose-4-phosphate C-(1-carboxyvinyl)transferase (phosphate hydrolysing, 2-carboxy-2-oxoethyl-forming), EC 2.5.1.54, 4.1.2.15
   H2O + Phosphoenolpyruvate + D-Erythrose4-phosphate -> Phosphate + DAHP  (cytosol)
   Rhea 14720; KEGG R01826; MetaNetX MNXR97218

8. 2-Dehydro-3-deoxy-D-arabino-heptonate 7-phosphate phosphate-lyase (cyclyzing), EC 4.2.3.4
   DAHP -> Phosphate + 5-Dehydroquinate  (cytosol)
   Genes: bin13_SPAdes_re-assembly_contigs.fa_assembly.RAST.CDS.845 and bin13_SPAdes_re-assembly_contigs.fa_assembly.RAST.CDS.845_mRNA
   Rhea 21969, 21971; KEGG R03083; MetaNetX MNXR97447

9. 3-Dehydroquinate hydro-lyase, EC 4.2.1.10
   5-Dehydroquinate -> H2O + 3-Dehydroshikimate  (cytosol)
   Genes: bin13_SPAdes_re-assembly_contigs.fa_assembly.RAST.CDS.565 and bin13_SPAdes_re-assembly_contigs.fa_assembly.RAST.CDS.565_mRNA
   Rhea 21099; KEGG R03084; MetaNetX MNXR97449

Subsystem: Phenylalanine, tyrosine and tryptophan biosynthesis